BiGGr 562_13554: Murein Recycling
Organism: Escherichia coli (genome 562.13554)
5 reactions and 5 genes.
The model file names no subsystems; reactions are grouped by the subsystem or pathway that their identifiers have in BiGG, VMH, KEGG or MetaCyc, so a group may be only a fragment of its pathway.

1. N-acetylglucosamine kinase, EC 2.7.1.59
   N-acetyl-D-glucosamine + ATP(4-) => N-acetyl-D-glucosamine 6-phosphate(2-) + ADP(3-) + hydron  (cytosol)
   Genes: POGFGMIM_01387

2. L-alanyl-gamma-glutamate epimerase, EC 5.1.1.20
   L-alanyl-D-glutamate(1-) <=> L-alanyl-L-glutamate(1-)  (cytosol)
   Genes: POGFGMIM_01885

3. L-alanyl-gamma-L-glutamate peptidase, EC 3.4.13.18
   L-alanyl-L-glutamate(1-) + water => L-alanine + L-glutamate(1-)  (cytosol)
   Genes: POGFGMIM_00264

4. 1,6-anhydrous-N-Acetylmuramate kinase
   1,6-anhydro-N-acetyl-beta-muramate + ATP(4-) + water => N-acetyl-beta-muramate 6-phosphate + ADP(3-) + hydron  (cytosol)
   Genes: POGFGMIM_02099

5. D-alanine-D-alanine dipeptidase, EC 3.4.13.22
   D-alanyl-D-alanine zwitterion + water => 2 D-alanine  (cytosol)
   Genes: POGFGMIM_01762